Pantothenate and CoA biosynthesis in Bifidobacterium ruminantium
Subsystem of 78346.15 (emmamglass/ProbioticsAndWomensHealth), a genome-scale metabolic model of Bifidobacterium ruminantium. It holds 12 reactions and 12 genes.
The model file names no subsystems; reactions are grouped by the subsystem or pathway that their identifiers have in BiGG, VMH, KEGG or MetaCyc, so a group may be only a fragment of its pathway.
The model names genes by KEGG entries, such as badl:BADO_0229. These are probably homologs, not this organism's own genes.

1. Acetolactate Synthase (rxn33164_c), EC 2.2.1.6
   2 Pyruvate + H+ -> CO2 + ALCTT  (cytosol)
   Genes: badl:BADO_0229 or bad:BAD_0220 or bde:BDP_2270

2. 2,3-Dihydroxy-3-Methylbutanoate:Nadp+ Oxidoreductase (Isomerizing) (rxn33637_c), EC 1.1.1.86
   ALCTT + NADPH + H+ <-> 2,3-Dihydroxy-isovalerate + NADP  (cytosol)
   Genes: badl:BADO_0070 or badl:BADO_0071

3. 2,3-Dihydroxy-3-methylbutanoate hydro-lyase (rxn32553_c), EC 4.2.1.9
   2,3-Dihydroxy-isovalerate -> H2O + 3-Methyl-2-oxobutanoate  (cytosol)
   Genes: bad:BAD_0539

4. ATP:pantothenate 4'-phosphotransferase (rxn02128_c), EC 2.7.1.33, 2.7.1.34
   Pantetheine + ATP <-> Phosphopantetheine + ADP + H+  (cytosol)
   Genes: badl:BADO_0494

5. Pantetheine-Phosphate Adenylyltransferase (rxn32643_c), EC 2.7.7.3
   ATP + Phosphopantetheine -> PPi + Dephospho-CoA  (cytosol)
   Genes: badl:BADO_0234

6. Dephospho-Coa Kinase (rxn33067_c), EC 2.7.1.24
   Dephospho-CoA + ATP -> ADP + CoA + H+  (cytosol)
   Genes: bad:BAD_0675

7. ATP:pantothenate 4'-phosphotransferase (rxn12510_c), EC 2.7.1.33
   PAN + ATP <-> ADP + H+ + 4-phosphopantothenate  (cytosol)
   Genes: badl:BADO_0494

8. (R)-4'-Phosphopantothenate:L-Cysteine Ligase (rxn09177_c), EC 6.3.2.5
   4-phosphopantothenate + L-Cysteine + CTP -> CMP + PPi + 2 H+ + (R)-4'-Phosphopantothenoyl-L-cysteine  (cytosol)
   Genes: badl:BADO_0495

9. N-[(R)-4'-Phosphopantothenoyl]-L-cysteine carboxy-lyase (rxn02341_c), EC 4.1.1.36
   (R)-4'-Phosphopantothenoyl-L-cysteine + H+ -> CO2 + Phosphopantetheine  (cytosol)
   Genes: badl:BADO_0495

10. ATP:pantothenate 4'-phosphotransferase (rxn03047_c), EC 2.7.1.33
   N-Pantothenoylcysteine + ATP <-> ADP + H+ + (R)-4'-Phosphopantothenoyl-L-cysteine  (cytosol)
   Genes: badl:BADO_0494

11. (R)-Pantoate:NADP+ 2-oxidoreductase (rxn37906_c), EC 1.1.1.169
   Pantoate + NADP <-> 2-Dehydropantoate + NADPH + H+  (cytosol)
   Genes: bang:BBAG_0378

12. CoA:apo-[acyl-carrier-protein] pantetheinephosphotransferase (rxn06023_c), EC 2.7.8.-, 2.7.8.7
   apo-ACP + CoA <-> Adenosine 3-5-bisphosphate + ACP  (cytosol)
   Genes: bado:BBMN23_0285